Metabolic pathways - Colias croceus (clouded yellow) (part 7 of 9)
KEGG pathway ccrc01100
Organism: Colias croceus (clouded yellow) (Eukaryotes > Animals > Insects > Lepidoptera)
The steps and any description are KEGG's general ones. This genome's genes are matched to them by orthology.

[Further reactions]
Riboflavin <=> FMN. FMN + H2O <=> Riboflavin + Orthophosphate (R00548, EC 3.1.3.2). Catalysed by low molecular weight phosphotyrosine protein phosphatase: 123694070; lysosomal acid phosphatase: 123703078, 123705086.
Thiamin diphosphate <=> Thiamin monophosphate. Thiamin diphosphate + H2O <=> Thiamin monophosphate + Orthophosphate (R00615, EC 3.6.1.15). Catalysed by nucleoside-triphosphatase: 123695760.
Thiamin diphosphate <=> Thiamin triphosphate. Thiamin diphosphate + ADP <=> Thiamin triphosphate + AMP (R11319, EC 2.7.4.3). Catalysed by adenylate kinase: Ak2, Ak1.
1-Phosphatidyl-D-myo-inositol <=> Inositol 1-phosphate. 1-Phosphatidyl-D-myo-inositol + H2O <=> Inositol 1-phosphate + 1,2-Diacyl-sn-glycerol (R03332, EC 3.1.4.11). Catalysed by phosphatidylinositol phospholipase C, gamma-1: sl; phosphatidylinositol phospholipase C, beta: Plc21C, norpA; phosphatidylinositol phospholipase C, epsilon: 123702315.
Inositol 1-phosphate <=> myo-Inositol. Inositol 1-phosphate + H2O <=> myo-Inositol + Orthophosphate (R01185, EC 3.1.3.25). Catalysed by myo-inositol-1(or 4)-monophosphatase: 123695299.
myo-Inositol + CDP-diacylglycerol <=> 1-Phosphatidyl-D-myo-inositol. CDP-diacylglycerol + myo-Inositol <=> CMP + 1-Phosphatidyl-D-myo-inositol (R01802, EC 2.7.8.11). Catalysed by CDP-diacylglycerol--inositol 3-phosphatidyltransferase: Pis (123700350).
1-Phosphatidyl-D-myo-inositol <=> 1-Phosphatidyl-1D-myo-inositol 3-phosphate. ATP + 1-Phosphatidyl-D-myo-inositol <=> ADP + 1-Phosphatidyl-1D-myo-inositol 3-phosphate (R03362, EC 2.7.1.137, 2.7.1.154). Catalysed by phosphatidylinositol 3-kinase: Pi3K59F (123698763); phosphatidylinositol-4-phosphate 3-kinase: Pi3K68D (123691589).
1-Phosphatidyl-D-myo-inositol <=> 1-Phosphatidyl-1D-myo-inositol 3-phosphate. 1-Phosphatidyl-1D-myo-inositol 3-phosphate + H2O <=> 1-Phosphatidyl-D-myo-inositol + Orthophosphate (R03363, EC 3.1.3.67). Catalysed by phosphatidylinositol-3,4,5-trisphosphate 3-phosphatase and dual-specificity protein phosphatase PTEN: Pten (123697674).
1-Phosphatidyl-D-myo-inositol <=> 1-Phosphatidyl-1D-myo-inositol 4-phosphate. 1-Phosphatidyl-1D-myo-inositol 4-phosphate + H2O <=> 1-Phosphatidyl-D-myo-inositol + Orthophosphate (R11680, EC 3.1.3.-). Catalysed by phosphatidylinositol 4-phosphatase: Sac1 (123701677); phosphatidylinositol 4-phosphatase: sp3 (123702766).
1-Phosphatidyl-1D-myo-inositol 4-phosphate <=> 1-Phosphatidyl-D-myo-inositol 4,5-bisphosphate. 1-Phosphatidyl-D-myo-inositol 4,5-bisphosphate + H2O <=> 1-Phosphatidyl-1D-myo-inositol 4-phosphate + Orthophosphate (R04404, EC 3.1.3.36). Catalysed by inositol polyphosphate 5-phosphatase INPP5B/F: Ocrl (123705788); inositol polyphosphate 5-phosphatase INPP5E: INPP5E (123695779); synaptojanin: Synj (123693983).
1-Phosphatidyl-1D-myo-inositol 4-phosphate <=> 1-Phosphatidyl-1D-myo-inositol 3,4-bisphosphate. ATP + 1-Phosphatidyl-1D-myo-inositol 4-phosphate <=> ADP + 1-Phosphatidyl-1D-myo-inositol 3,4-bisphosphate (R05795, EC 2.7.1.154). Catalysed by phosphatidylinositol-4-phosphate 3-kinase: Pi3K68D.
(GlcN)1 (Ino(acyl)-P)1 (Man)3 (EtN)1 (P)1 <=> (GlcN)1 (Ino(acyl)-P)1 (Man)4 (EtN)1 (P)1. Dolichyl phosphate D-mannose + G00149 <=> Dolichyl phosphate + G00140 (R07129, EC 2.4.1.-). Catalysed by GPI mannosyltransferase 4: PIG-Z (123694810).
(GlcN)1 (Ino(acyl)-P)1 (Man)4 (EtN)1 (P)1 <=> (GlcN)1 (Ino(acyl)-P)1 (Man)4 (EtN)2 (P)2. Phosphatidylethanolamine + G00140 <=> 1,2-Diacyl-sn-glycerol + G00141 (R05923, EC 2.7.-.-). Catalysed by GPI ethanolamine phosphate transferase 2/3 subunit F: PIG-F; GPI ethanolamine phosphate transferase 3 subunit O: PIG-O.
(GlcN)1 (Ino(acyl)-P)1 (Man)4 (EtN)2 (P)2 <=> (GlcN)1 (Ino(acyl)-P)1 (Man)4 (EtN)3 (P)3. Phosphatidylethanolamine + G00141 <=> 1,2-Diacyl-sn-glycerol + G00151 (R05924, EC 2.7.-.-). Catalysed by GPI ethanolamine phosphate transferase 2/3 subunit F: PIG-F; ethanolamine phosphate transferase 2 subunit G: PIG-G.
2-Polyprenyl-6-methoxyphenol <=> 2-Polyprenyl-6-methoxy-1,4-benzoquinone. 2-Polyprenyl-6-methoxyphenol + Oxygen <=> 2-Polyprenyl-6-methoxy-1,4-benzoquinone + H2O (R08773, EC 1.14.13.-). Catalysed by 4-hydroxy-3-polyprenylbenzoate 5-hydroxylase / 2-methoxy-6-polyprenylphenol 4-hydroxylase: Coq6.
2-Polyprenyl-6-methoxy-1,4-benzoquinone <=> 2-Polyprenyl-3-methyl-6-methoxy-1,4-benzoquinone. 2-Polyprenyl-6-methoxy-1,4-benzoquinone + S-Adenosyl-L-methionine <=> 2-Polyprenyl-3-methyl-6-methoxy-1,4-benzoquinone + S-Adenosyl-L-homocysteine (R08774). Catalysed by 2-methoxy-6-polyprenyl-1,4-benzoquinol methylase: Coq5.
2-Polyprenyl-3-methyl-6-methoxy-1,4-benzoquinone <=> 2-Polyprenyl-3-methyl-5-hydroxy-6-methoxy-1,4-benzoquinone. 2-Polyprenyl-3-methyl-6-methoxy-1,4-benzoquinone + Reduced acceptor + Oxygen <=> 2-Polyprenyl-3-methyl-5-hydroxy-6-methoxy-1,4-benzoquinone + Acceptor + H2O (R08775, EC 1.14.13.-). Catalysed by 3-demethoxyubiquinol 3-hydroxylase: Coq7.
L-Homocysteine <=> L-Methionine. S-Methyl-L-methionine + L-Homocysteine <=> 2 L-Methionine (R11063, EC 2.1.1.10). Catalysed by homocysteine S-methyltransferase: 123706329.
Sucrose <=> D-Glucose + D-Fructose. Sucrose + H2O <=> D-Fructose + D-Glucose (R00801, EC 3.2.1.20). Catalysed by alpha-glucosidase: 123705816, 123705917, 123705920, 123705921.
alpha,alpha-Trehalose <=> D-Glucose. alpha,alpha-Trehalose + H2O <=> 2 D-Glucose (R00010, EC 3.2.1.28). Catalysed by alpha,alpha-trehalase: Treh-2 (123703549).
UDP-glucose <=> alpha,alpha'-Trehalose 6-phosphate. UDP-glucose + alpha-D-Glucose 6-phosphate <=> UDP + alpha,alpha'-Trehalose 6-phosphate (R02737, EC 2.4.1.15). Catalysed by trehalose 6-phosphate synthase/phosphatase: Tps1 (123693528).
alpha,alpha'-Trehalose 6-phosphate <=> alpha,alpha-Trehalose. alpha,alpha'-Trehalose 6-phosphate + H2O <=> alpha,alpha-Trehalose + Orthophosphate (R02778, EC 3.1.3.12). Catalysed by trehalose 6-phosphate synthase/phosphatase: Tps1.
UDP-glucuronate <=> D-Glucuronate. UDP-glucuronate + H2O <=> UDP + D-Glucuronate (R08615, EC 2.4.1.17). Catalysed by glucuronosyltransferase: 123696031, 123696033, 123696034, UGT44A1, UGT42A1, UGT47A1, Ugt2, 123700716.
D-Glucuronolactone <=> D-Glucarate. D-Glucuronolactone + NAD+ + 2 H2O <=> D-Glucarate + NADH + H+ (R02957, EC 1.2.1.3). Catalysed by aldehyde dehydrogenase (NAD+): 123694111, 123694112, Aldh; aldehyde dehydrogenase family 7 member A1: Aldh7A1.
L-Arabitol <=> L-Arabinose. L-Arabitol + NAD+ <=> L-Arabinose + NADH + H+ (R01758, EC 1.1.1.21). Catalysed by aldehyde reductase: 123695774, 123702161, 123702437.
L-Arabitol <=> L-Arabinose. L-Arabitol + NADP+ <=> L-Arabinose + NADPH + H+ (R01759, EC 1.1.1.21). Catalysed by aldehyde reductase: 123695774, 123702161, 123702437.
(GlcNAc)3 (Man)3 (Asn)1 <=> (GlcNAc)3 (LFuc)1 (Man)3 (Asn)1. GDP-L-fucose + G00014 <=> GDP + G10770 (R09319, EC 2.4.1.68). Catalysed by glycoprotein 6-alpha-L-fucosyltransferase: FucT6.
(Gal)1 (GlcNAc)3 (LFuc)1 (Man)3 (Asn)1 <=> (Gal)1 (GlcNAc)2 (LFuc)1 (Man)3 (Asn)1. G13057 + H2O <=> N-Acetyl-D-glucosamine + G13058 (R09323, EC 3.2.1.52). Catalysed by hexosaminidase: 123695258.
(Gal)1 (GlcNAc)2 (LFuc)1 (Man)3 (Asn)1 <=> (Gal)1 (GlcNAc)2 (LFuc)2 (Man)3 (Asn)1. GDP-L-fucose + G13058 <=> GDP + G13059 (R09324, EC 2.4.1.-). Catalysed by alpha-1,3-fucosyltransferase: 123695532, 123698698.
(GlcNAc)3 (LFuc)1 (Man)3 (Asn)1 <=> (GlcNAc)3 (LFuc)2 (Man)3. GDP-L-fucose + G10770 <=> GDP + G05477 (R11318, EC 2.4.1.214). Catalysed by glycoprotein 3-alpha-L-fucosyltransferase: FucTA (123700798).
(GlcNAc)3 (LFuc)2 (Man)3 <=> (GlcNAc)2 (LFuc)2 (Man)3 (Asn)1. G05477 + H2O <=> G10920 + N-Acetyl-D-glucosamine (R11317, EC 3.2.1.52). Catalysed by beta-hexosaminidase Fdl: 123698901, FDL (123699124), 123703693.
(GlcNAc)4 (Man)3 (Xyl)1 (Asn)1 <=> (GlcNAc)4 (LFuc)1 (Man)3 (Xyl)1 (Asn)1. GDP-L-fucose + G00179 <=> GDP + G13056 (R09318, EC 2.4.1.214). Catalysed by glycoprotein 3-alpha-L-fucosyltransferase: FucTA.
Indole-3-acetaldehyde <=> Indole-3-acetate. Indole-3-acetaldehyde + NAD+ + H2O <=> Indole-3-acetate + NADH + H+ (R02678, EC 1.2.1.3). Catalysed by aldehyde dehydrogenase (NAD+): 123694111, 123694112, Aldh; aldehyde dehydrogenase family 7 member A1: Aldh7A1.
3,4-Dihydroxy-L-phenylalanine <=> 3,4-Dihydroxyphenylacetaldehyde. 3,4-Dihydroxy-L-phenylalanine + Oxygen + H2O <=> 3,4-Dihydroxyphenylacetaldehyde + CO2 + Ammonia + Hydrogen peroxide (R11916, EC 4.1.1.107). Catalysed by 3,4-dihydroxyphenylacetaldehyde synthase: 123705880.
3,4-Dihydroxyphenylacetaldehyde <=> 3,4-Dihydroxyphenylacetate. 3,4-Dihydroxyphenylacetaldehyde + NAD+ + H2O <=> 3,4-Dihydroxyphenylacetate + NADH + H+ (R03300, EC 1.2.1.5). Catalysed by aldehyde dehydrogenase (NAD(P)+): Aldh-III.
3,4-Dihydroxyphenylacetaldehyde <=> 3,4-Dihydroxyphenylacetate. 3,4-Dihydroxyphenylacetaldehyde + NADP+ + H2O <=> 3,4-Dihydroxyphenylacetate + NADPH + H+ (R03302, EC 1.2.1.5). Catalysed by aldehyde dehydrogenase (NAD(P)+): Aldh-III.
L-Formylkynurenine <=> Formylanthranilate. L-Formylkynurenine + H2O <=> Formylanthranilate + L-Alanine (R03936, EC 3.7.1.3). Catalysed by kynureninase: Kynu.
Formylanthranilate <=> Anthranilate. Formylanthranilate + H2O <=> Formate + Anthranilate (R00988, EC 3.5.1.9). Catalysed by arylformamidase: 123705653.
Anthranilate <=> L-Kynurenine. L-Kynurenine + H2O <=> Anthranilate + L-Alanine (R00987, EC 3.7.1.3). Catalysed by kynureninase: Kynu.
L-Kynurenine <=> 4-(2-Aminophenyl)-2,4-dioxobutanoate. L-Kynurenine + 2-Oxoglutarate <=> 4-(2-Aminophenyl)-2,4-dioxobutanoate + L-Glutamate (R01956, EC 2.6.1.7). Catalysed by kynurenine---oxoglutarate transaminase / cysteine-S-conjugate beta-lyase / glutamine---phenylpyruvate transaminase: Kyat.
3-Hydroxyanthranilate <=> Cinnavalininate. 2 3-Hydroxyanthranilate + 4 Oxygen <=> Cinnavalininate + 2 Superoxide + 2 Hydrogen peroxide + 2 H+ (R02670, EC 1.11.1.6). Catalysed by catalase: 123692525, 123692610, 123692613, 123692614, 123698249, 123698251, 123703684, 123703722, 123704266, 123704268, Cat.
Nicotinate D-ribonucleotide <=> Nicotinate. Nicotinate D-ribonucleotide + Diphosphate + ADP + Orthophosphate <=> Nicotinate + 5-Phospho-alpha-D-ribose 1-diphosphate + ATP + H2O + H+ (R01724, EC 6.3.4.21). Catalysed by nicotinate phosphoribosyltransferase: Naprt (123692565).
Nicotinate D-ribonucleotide <=> Nicotinate D-ribonucleoside. Nicotinate D-ribonucleotide + H2O <=> Nicotinate D-ribonucleoside + Orthophosphate (R03346, EC 3.1.3.5). Catalysed by 5'-nucleotidase: Nt5b, 123702008.
Nicotinate D-ribonucleoside <=> Nicotinate. Nicotinate D-ribonucleoside + Orthophosphate <=> Nicotinate + alpha-D-Ribose 1-phosphate + H+ (R02295, EC 2.4.2.1). Catalysed by purine-nucleoside phosphorylase: 123694299.
Nicotinate D-ribonucleotide <=> Nicotinate D-ribonucleoside. Nicotinate D-ribonucleotide + ADP <=> Nicotinate D-ribonucleoside + ATP (R03347, EC 2.7.1.173). Catalysed by nicotinamide/nicotinate riboside kinase: 123703207.
NAD+ <=> Nicotinamide. NAD+ + H2O <=> Nicotinamide + ADP-ribose (R00102, EC 3.2.2.6). Catalysed by NAD(+) hydrolase SARM1: 123691068, 123691069.
NAD+ <=> NADP+. ATP + NAD+ <=> ADP + NADP+ (R00104, EC 2.7.1.23). Catalysed by NAD+ kinase: 123697783, Nadk2 (123704075).
NAD+ <=> Nicotinamide. NAD+ + Histone N6-acetyl-L-lysine + H2O <=> Nicotinamide + Histone-L-lysine + O-Acetyl-ADP-ribose + H+ (R10633, EC 2.3.1.286). Catalysed by NAD-dependent protein deacetylase sirtuin 2: Sirt2 (123699747); NAD-dependent protein deacetylase/lipoamidase sirtuin 4: Sirt4 (123700100); NAD-dependent protein deacetylase sirtuin 5: 123693087; NAD-dependent protein deacetylase sirtuin 6: Sirt6 (123698379).
NAD+ <=> Nicotinamide. NAD+ + Protein N6-acetyl-L-lysine + H2O <=> Nicotinamide + Protein lysine + O-Acetyl-ADP-ribose + H+ (R10634, EC 2.3.1.286). Catalysed by NAD-dependent protein deacetylase sirtuin 2: Sirt2; NAD-dependent protein deacetylase/lipoamidase sirtuin 4: Sirt4; NAD-dependent protein deacetylase sirtuin 5: 123693087; NAD-dependent protein deacetylase sirtuin 6: Sirt6.
NAD+ <=> NADP+. NADPH + NAD+ + H+ <=> NADP+ + NADH + H+ (R13176, EC 7.1.1.1). Catalysed by proton-translocating NAD(P)+ transhydrogenase: 123701781.
dGDP <=> dGTP. dGTP + Pyruvate <=> dGDP + Phosphoenolpyruvate (R01858, EC 2.7.1.40). Catalysed by pyruvate kinase: 123693164, 123693476.
dGDP <=> dGMP. ATP + dGMP <=> ADP + dGDP (R02090, EC 2.7.4.8). Catalysed by guanylate kinase: 123697564.
dCDP <=> dCMP. ATP + dCMP <=> ADP + dCDP (R01665, EC 2.7.4.14). Catalysed by UMP-CMP kinase: Dak1.
Links Enzyme N6-(lipoyl)lysine + 4-Methyl-2-oxopentanoate and [Dihydrolipoyllysine-residue (2-methylpropanoyl)transferase] S-(3-methylbutanoyl)dihydrolipoyllysine. 4-Methyl-2-oxopentanoate + Enzyme N6-(lipoyl)lysine <=> [Dihydrolipoyllysine-residue (2-methylpropanoyl)transferase] S-(3-methylbutanoyl)dihydrolipoyllysine + CO2 (R01702, EC 1.2.4.4). Catalysed by 2-oxoisovalerate dehydrogenase E1 component subunit alpha: BckdhA; 2-oxoisovalerate dehydrogenase E1 component subunit beta: BckdhB.
L-Arginine <=> N(omega)-Hydroxyarginine. L-Arginine + Oxygen + NADPH + H+ <=> N(omega)-Hydroxyarginine + NADP+ + H2O (R00558, EC 1.14.13.39). Catalysed by nitric-oxide synthase, brain: Nos (123691099), NOS1 (123691247).
N(omega)-Hydroxyarginine <=> Nitric oxide. NADPH + 2 N(omega)-Hydroxyarginine + 2 Oxygen + H+ <=> NADP+ + 2 Nitric oxide + 2 L-Citrulline + 2 H2O (R00111, EC 1.14.13.39). Catalysed by nitric-oxide synthase, brain: Nos, NOS1.
4-Aminobutanoate <=> Homocarnosine. Homocarnosine + H2O <=> 4-Aminobutanoate + L-Histidine (R01992, EC 3.4.13.18). Catalysed by cytosolic nonspecific dipeptidase: Cndp2.
D-Arginine <=> 5-Guanidino-2-oxopentanoate. D-Arginine + H2O + Oxygen <=> 5-Guanidino-2-oxopentanoate + Ammonia + Hydrogen peroxide (R02923, EC 1.4.3.3). Catalysed by D-amino-acid oxidase: Daao2.
L-Citrulline <=> L-Arginine. 2 L-Arginine + 4 Oxygen + 3 NADPH + 3 H+ <=> 2 Nitric oxide + 2 L-Citrulline + 3 NADP+ + 4 H2O (R00557, EC 1.14.13.39). Catalysed by nitric-oxide synthase, brain: Nos, NOS1.
Pyridoxal phosphate <=> Pyridoxamine phosphate. Pyridoxamine phosphate + H2O + Oxygen <=> Pyridoxal phosphate + Ammonia + Hydrogen peroxide (R00277, EC 1.4.3.5). Catalysed by pyridoxamine 5'-phosphate oxidase: Pnpo.
Pyridoxamine phosphate <=> Pyridoxamine. ATP + Pyridoxamine <=> ADP + Pyridoxamine phosphate (R02493, EC 2.7.1.35). Catalysed by pyridoxine kinase: Pdxk.
D-Glucono-1,5-lactone <=> D-Glucose. D-Glucose + Quinone <=> D-Glucono-1,5-lactone + Hydroquinone (R00305, EC 1.1.5.9). Catalysed by glucose 1-dehydrogenase (FAD, quinone): Gld (123700079), 123700134, 123700187.
O-Phospho-L-serine <=> L-Cysteine. O-Phospho-L-serine + Hydrogen sulfide <=> L-Cysteine + Orthophosphate (R07274, EC 2.5.1.47). Catalysed by cysteine synthase: 123694207, 123694251, 123696049.
Androsterone <=> Androsterone glucuronide. Androsterone + UDP-glucuronate <=> Androsterone glucuronide + UDP (R02478, EC 2.4.1.17). Catalysed by glucuronosyltransferase: 123696031, 123696033, 123696034, UGT44A1, UGT42A1, UGT47A1, Ugt2, 123700716.
Estrone <=> Estradiol-17beta. Estradiol-17beta + NAD+ <=> Estrone + NADH + H+ (R02352, EC 1.1.1.62). Catalysed by 17beta-estradiol 17-dehydrogenase / very-long-chain 3-oxoacyl-CoA reductase: spidey (123700157); 17beta-estradiol 17-dehydrogenase / 3alpha(17beta)-hydroxysteroid dehydrogenase (NAD+) / 3-oxoacyl-[acyl-carrier protein] reductase alpha subunit: 123703650.
Estriol <=> 16alpha-Hydroxyestrone. Estriol + NAD+ <=> 16alpha-Hydroxyestrone + NADH + H+ (R04681, EC 1.1.1.62). Catalysed by 17beta-estradiol 17-dehydrogenase / very-long-chain 3-oxoacyl-CoA reductase: spidey; 17beta-estradiol 17-dehydrogenase / 3alpha(17beta)-hydroxysteroid dehydrogenase (NAD+) / 3-oxoacyl-[acyl-carrier protein] reductase alpha subunit: 123703650.
Estriol <=> 16alpha-Hydroxyestrone. Estriol + NADP+ <=> 16alpha-Hydroxyestrone + NADPH + H+ (R04682, EC 1.1.1.62). Catalysed by 17beta-estradiol 17-dehydrogenase / very-long-chain 3-oxoacyl-CoA reductase: spidey; 17beta-estradiol 17-dehydrogenase / 3alpha(17beta)-hydroxysteroid dehydrogenase (NAD+) / 3-oxoacyl-[acyl-carrier protein] reductase alpha subunit: 123703650.
Estrone <=> Estradiol-17beta. Estradiol-17beta + NADP+ <=> Estrone + NADPH + H+ (R02353, EC 1.1.1.62). Catalysed by 17beta-estradiol 17-dehydrogenase / very-long-chain 3-oxoacyl-CoA reductase: spidey; 17beta-estradiol 17-dehydrogenase / 3alpha(17beta)-hydroxysteroid dehydrogenase (NAD+) / 3-oxoacyl-[acyl-carrier protein] reductase alpha subunit: 123703650.
Thymidine <=> dTMP. ATP + Thymidine <=> ADP + dTMP (R01567, EC 2.7.1.145). Catalysed by deoxynucleoside kinase: 123694796, 123695479.
Thymidine <=> dTMP. dTMP + H2O <=> Thymidine + Orthophosphate (R01569, EC 3.1.3.5, 3.1.3.89). Catalysed by 5'-nucleotidase: Nt5b, 123702008; 5'-deoxynucleotidase: 123705791.
Biotin <=> Biotinyl-5'-AMP. ATP + Biotin <=> Diphosphate + Biotinyl-5'-AMP (R01074, EC 6.3.4.10, 6.3.4.11, 6.3.4.15, 6.3.4.9). Catalysed by biotin---protein ligase: Hcs (123700865).
Biotinyl-5'-AMP <=> Holo-[carboxylase]. Biotinyl-5'-AMP + Apo-[carboxylase] <=> AMP + Holo-[carboxylase] (R05145, EC 6.3.4.10, 6.3.4.11, 6.3.4.15, 6.3.4.9). Catalysed by biotin---protein ligase: Hcs.
HCO3- <=> CO2. HCO3- + H+ <=> CO2 + H2O (R10092, EC 4.2.1.1). Catalysed by carbonic anhydrase: 123693162, 123693233, CAH9 (123693279), CAH1 (123693460); carbonic anhydrase: CAHbeta (123701903).
Starch <=> Dextrin. Starch <=> Dextrin + Maltose (R02112, EC 3.2.1.1). Catalysed by alpha-amylase: 123696420, 123699311.
Maltodextrin <=> Maltose. Maltodextrin + H2O <=> Maltose (R11262, EC 3.2.1.1). Catalysed by alpha-amylase: 123696420, 123699311.
Maltose <=> D-Glucose. Maltose + H2O <=> 2 D-Glucose (R00028, EC 3.2.1.20). Catalysed by alpha-glucosidase: 123705816, 123705917, 123705920, 123705921.
S-Adenosyl-L-homocysteine <=> S-Adenosyl-L-methionine. S-Adenosyl-L-methionine + Glycine <=> S-Adenosyl-L-homocysteine + Sarcosine (R00367, EC 2.1.1.20). Catalysed by glycine N-methyltransferase: 123691736.
6-Pyruvoyltetrahydropterin <=> 6-Lactoyl-5,6,7,8-tetrahydropterin. 6-Lactoyl-5,6,7,8-tetrahydropterin + NADP+ <=> 6-Pyruvoyltetrahydropterin + NADPH + H+ (R04285, EC 1.1.1.184, 1.1.1.21). Catalysed by aldehyde reductase: 123695774, 123702161, 123702437; carbonyl reductase 1: 123703555, 123705822, 123705823, 123705855.
6-Lactoyl-5,6,7,8-tetrahydropterin <=> Tetrahydrobiopterin. Tetrahydrobiopterin + NADP+ <=> 6-Lactoyl-5,6,7,8-tetrahydropterin + NADPH + H+ (R01813, EC 1.1.1.153). Catalysed by sepiapterin reductase: Sptr.
Tetrahydrobiopterin <=> Dihydrobiopterin. Dihydrobiopterin + NADH + H+ <=> Tetrahydrobiopterin + NAD+ (R01793, EC 1.5.1.34). Catalysed by dihydropteridine reductase: Dhpr (123698935).
7,8-Dihydrobiopterin <=> Sepiapterin. 7,8-Dihydrobiopterin + NADP+ <=> Sepiapterin + NADPH + H+ (R02975, EC 1.1.1.153, 1.1.1.184). Catalysed by sepiapterin reductase: Sptr; carbonyl reductase 1: 123703555, 123705822, 123705823, 123705855.
Tetrahydrobiopterin <=> Dihydrobiopterin. Dihydrobiopterin + NADPH + H+ <=> Tetrahydrobiopterin + NADP+ (R01794, EC 1.5.1.34). Catalysed by dihydropteridine reductase: Dhpr.
Tetrahydrobiopterin <=> 4a-Hydroxytetrahydrobiopterin. L-Phenylalanine + Tetrahydrobiopterin + Oxygen <=> L-Tyrosine + 4a-Hydroxytetrahydrobiopterin (R07211, EC 1.14.16.1). Catalysed by phenylalanine-4-hydroxylase: 123705275.
4a-Hydroxytetrahydrobiopterin <=> Dihydrobiopterin. 4a-Hydroxytetrahydrobiopterin <=> Dihydrobiopterin + H2O (R04734, EC 4.2.1.96). Catalysed by 4a-hydroxytetrahydrobiopterin dehydratase: Pcd (123699611).
Tetrahydrobiopterin <=> 4a-Hydroxytetrahydrobiopterin. L-Tyrosine + Tetrahydrobiopterin + Oxygen <=> 3,4-Dihydroxy-L-phenylalanine + 4a-Hydroxytetrahydrobiopterin (R07212, EC 1.14.16.2). Catalysed by tyrosine 3-monooxygenase: ple.
Tetrahydrobiopterin <=> 4a-Hydroxytetrahydrobiopterin. L-Tryptophan + Tetrahydrobiopterin + Oxygen <=> 5-Hydroxy-L-tryptophan + 4a-Hydroxytetrahydrobiopterin (R07213, EC 1.14.16.4). Catalysed by tryptophan 5-monooxygenase: Trhn.
Tetrahydrobiopterin <=> 6-(1'-Hydroxy-2'-oxopropyl)-tetrahydropterin. Tetrahydrobiopterin + NADP+ <=> 6-(1'-Hydroxy-2'-oxopropyl)-tetrahydropterin + NADPH + H+ (R11764, EC 1.1.1.21). Catalysed by aldehyde reductase: 123695774, 123702161, 123702437.
6-(1'-Hydroxy-2'-oxopropyl)-tetrahydropterin <=> 6-Pyruvoyltetrahydropterin. 6-(1'-Hydroxy-2'-oxopropyl)-tetrahydropterin + NADP+ <=> 6-Pyruvoyltetrahydropterin + NADPH + H+ (R11763, EC 1.1.1.153). Catalysed by sepiapterin reductase: Sptr.
Tetrahydrobiopterin <=> 7,8-Dihydrobiopterin. Tetrahydrobiopterin + NADP+ <=> 7,8-Dihydrobiopterin + NADPH + H+ (R11765, EC 1.5.1.3). Catalysed by dihydrofolate reductase: Dhfr.
N-Acetylneuraminate <=> N-Acetyl-D-mannosamine. N-Acetylneuraminate <=> N-Acetyl-D-mannosamine + Pyruvate (R01811, EC 4.1.3.3). Catalysed by N-acetylneuraminate lyase: 123699661, 123699870.
Very-long-chain acyl-CoA <=> Very-long-chain trans-2,3-dehydroacyl-CoA. Very-long-chain acyl-CoA + NADP+ <=> Very-long-chain trans-2,3-dehydroacyl-CoA + NADPH + H+ (R10828, EC 1.3.1.93). Catalysed by very-long-chain enoyl-CoA reductase: Sc2 (123699963).
Sphinganine <=> Sphinganine 1-phosphate. ATP + Sphinganine <=> ADP + Sphinganine 1-phosphate (R02976, EC 2.7.1.91). Catalysed by sphingosine kinase: 123694686.
Sphinganine 1-phosphate <=> Ethanolamine phosphate. Sphinganine 1-phosphate <=> Ethanolamine phosphate + Hexadecanal (R02464, EC 4.1.2.27). Catalysed by sphinganine-1-phosphate aldolase: Sply.
Ethanolamine phosphate <=> Acetaldehyde. Ethanolamine phosphate + H2O <=> Acetaldehyde + Ammonia + Orthophosphate (R00748, EC 4.2.3.2). Catalysed by ethanolamine-phosphate phospho-lyase: 123693127.
Sphinganine <=> Dihydroceramide. Dihydroceramide + H2O <=> Fatty acid + Sphinganine (R06518, EC 3.5.1.23). Catalysed by neutral ceramidase: 123693632, CDase.
Sphinganine <=> Sphinganine 1-phosphate. Sphinganine 1-phosphate + H2O <=> Sphinganine + Orthophosphate (R06520, EC 3.1.3.4). Catalysed by phospholipid phosphatase: 123698867, 123699084, 123699392; sphingosine-1-phosphate phosphatase 1: 123694059.
Phytosphingosine <=> Phytoceramide. Phytoceramide + H2O <=> Fatty acid + Phytosphingosine (R06528, EC 3.5.1.23). Catalysed by neutral ceramidase: 123693632, CDase.
N-Acylsphingosine <=> Sphingosine. Acyl-CoA + Sphingosine <=> CoA + N-Acylsphingosine (R01496, EC 2.3.1.291). Catalysed by sphingoid base N-palmitoyltransferase: 123700584, 123700585.
Sphingosine <=> Sphingosine 1-phosphate. Sphingosine 1-phosphate + H2O <=> Sphingosine + Orthophosphate (R06521, EC 3.1.3.4). Catalysed by phospholipid phosphatase: 123698867, 123699084, 123699392; sphingosine-1-phosphate phosphatase 1: 123694059.
N-Acylsphingosine <=> Glucosylceramide. Glucosylceramide + H2O <=> D-Glucose + N-Acylsphingosine (R01498, EC 3.2.1.45). Catalysed by glucosylceramidase: 123691882, 123700761; non-lysosomal glucosylceramidase: 123693969.
N-Acylsphingosine <=> Sphingomyelin. Sphingomyelin + H2O <=> N-Acylsphingosine + Choline phosphate (R02541, EC 3.1.4.12). Catalysed by sphingomyelin phosphodiesterase: 123696432; sphingomyelin phosphodiesterase 4: 123691353.
N-Acylsphingosine <=> Ceramide 1-phosphate. Ceramide 1-phosphate + H2O <=> N-Acylsphingosine + Orthophosphate (R06522, EC 3.1.3.4). Catalysed by phospholipid phosphatase: 123698867, 123699084, 123699392; sphingosine-1-phosphate phosphatase 1: 123694059.
N-Acylsphingosine <=> Sphingomyelin. N-Acylsphingosine + Phosphatidylcholine <=> Sphingomyelin + 1,2-Diacyl-sn-glycerol (R08969, EC 2.7.8.27). Catalysed by sphingomyelin synthase / ceramide phosphoethanolamine synthase / phosphatidylethanolamine phospholipase C: 123692115.
S-(Hydroxymethyl)glutathione <=> S-Formylglutathione. S-(Hydroxymethyl)glutathione + NAD+ <=> S-Formylglutathione + NADH + H+ (R06983, EC 1.1.1.284). Catalysed by S-(hydroxymethyl)glutathione dehydrogenase / alcohol dehydrogenase: Fdh.
S-Formylglutathione <=> Formate. S-Formylglutathione + H2O <=> Formate + Glutathione (R00527, EC 3.1.2.12). Catalysed by S-formylglutathione hydrolase: 123699589.
(GlcNAc)2 (Man)5 (Asn)1 <=> (GlcNAc)3 (Man)5 (Asn)1. UDP-N-acetyl-D-glucosamine + G00012 <=> UDP + G00013 (R05983, EC 2.4.1.101). Catalysed by alpha-1,3-mannosyl-glycoprotein beta-1,2-N-acetylglucosaminyltransferase: gly (123704098).
Molybdoenzyme molybdenum cofactor <=> Thio-molybdenum cofactor. Molybdoenzyme molybdenum cofactor + L-Cysteine + Reduced acceptor + H+ <=> Thio-molybdenum cofactor + L-Alanine + H2O + Acceptor (R11583, EC 2.8.1.9). Catalysed by molybdenum cofactor sulfurtransferase: mal (123693119).
3-Methoxy-4-hydroxyphenylacetaldehyde <=> Homovanillate. 3-Methoxy-4-hydroxyphenylacetaldehyde + NAD+ + H2O <=> Homovanillate + NADH + H+ (R04888, EC 1.2.1.5). Catalysed by aldehyde dehydrogenase (NAD(P)+): Aldh-III.
3-Methoxy-4-hydroxyphenylacetaldehyde <=> Homovanillate. 3-Methoxy-4-hydroxyphenylacetaldehyde + NADP+ + H2O <=> Homovanillate + NADPH + H+ (R04889, EC 1.2.1.5). Catalysed by aldehyde dehydrogenase (NAD(P)+): Aldh-III.
gamma-L-Glutamyl-L-cysteine <=> 5-Oxoproline + L-Cysteine (R02743, EC 4.3.2.9). Catalysed by gamma-glutamylcyclotransferase: 123694102, 123694109, 123694305.
5-Oxoproline <=> L-Glutamate. ATP + 5-Oxoproline + 2 H2O <=> ADP + Orthophosphate + L-Glutamate (R00251, EC 3.5.2.9). Catalysed by 5-oxoprolinase (ATP-hydrolysing): 123701775.
Propanoate <=> Propanoyl-CoA. ATP + Propanoate + CoA <=> AMP + Diphosphate + Propanoyl-CoA (R00925, EC 6.2.1.1, 6.2.1.17). Catalysed by acetyl-CoA synthetase: AcCoAS; propionyl-CoA synthetase: 123701087.
D-Tagatose 6-phosphate <=> D-Tagatose 1,6-bisphosphate. D-Tagatose 6-phosphate + ATP <=> D-Tagatose 1,6-bisphosphate + ADP (R03236, EC 2.7.1.11). Catalysed by 6-phosphofructokinase 1: Pfk.
D-Tagatose 6-phosphate <=> D-Tagatose 1,6-bisphosphate. CTP + D-Tagatose 6-phosphate <=> CDP + D-Tagatose 1,6-bisphosphate (R03237, EC 2.7.1.11). Catalysed by 6-phosphofructokinase 1: Pfk.
D-Tagatose 6-phosphate <=> D-Tagatose 1,6-bisphosphate. UTP + D-Tagatose 6-phosphate <=> UDP + D-Tagatose 1,6-bisphosphate (R03238, EC 2.7.1.11). Catalysed by 6-phosphofructokinase 1: Pfk.
D-Tagatose 6-phosphate <=> D-Tagatose 1,6-bisphosphate. ITP + D-Tagatose 6-phosphate <=> IDP + D-Tagatose 1,6-bisphosphate (R03239, EC 2.7.1.11). Catalysed by 6-phosphofructokinase 1: Pfk.
D-myo-Inositol 1,4,5-trisphosphate <=> 1D-myo-Inositol 1,4-bisphosphate. D-myo-Inositol 1,4,5-trisphosphate + H2O <=> 1D-myo-Inositol 1,4-bisphosphate + Orthophosphate (R03394, EC 3.1.3.56). Catalysed by inositol polyphosphate 5-phosphatase INPP5J/K: 123696315.
1D-myo-Inositol 1,4-bisphosphate <=> myo-Inositol 4-phosphate. 1D-myo-Inositol 1,4-bisphosphate + H2O <=> myo-Inositol 4-phosphate + Orthophosphate (R03393, EC 3.1.3.57). Catalysed by inositol polyphosphate 1-phosphatase: Ipp.
myo-Inositol 4-phosphate <=> myo-Inositol. myo-Inositol 4-phosphate + H2O <=> myo-Inositol + Orthophosphate (R01186, EC 3.1.3.25). Catalysed by myo-inositol-1(or 4)-monophosphatase: 123695299.
D-myo-Inositol 1,4,5-trisphosphate <=> 1D-myo-Inositol 1,3,4,5-tetrakisphosphate. 1D-myo-Inositol 1,3,4,5-tetrakisphosphate + H2O <=> D-myo-Inositol 1,4,5-trisphosphate + Orthophosphate (R03434, EC 3.1.3.62). Catalysed by multiple inositol-polyphosphate phosphatase / 2,3-bisphosphoglycerate 3-phosphatase: 123691436, 123692390, 123692644, 123696296.
1D-myo-Inositol 1,3,4,5-tetrakisphosphate <=> 1D-myo-Inositol 1,3,4-trisphosphate. ATP + 1D-myo-Inositol 1,3,4-trisphosphate <=> ADP + 1D-myo-Inositol 1,3,4,5-tetrakisphosphate (R03428, EC 2.7.1.159). Catalysed by inositol-1,3,4-trisphosphate 5/6-kinase / inositol-tetrakisphosphate 1-kinase: 123697388.
D-myo-Inositol 1,4,5-trisphosphate <=> 1D-myo-Inositol 1,4,5,6-tetrakisphosphate. ATP + D-myo-Inositol 1,4,5-trisphosphate <=> ADP + 1D-myo-Inositol 1,4,5,6-tetrakisphosphate (R05800, EC 2.7.1.151). Catalysed by inositol-polyphosphate multikinase: Ipk2.
1D-myo-Inositol 1,4,5,6-tetrakisphosphate <=> 1D-myo-Inositol 1,3,4,5,6-pentakisphosphate. ATP + 1D-myo-Inositol 1,4,5,6-tetrakisphosphate <=> ADP + 1D-myo-Inositol 1,3,4,5,6-pentakisphosphate (R05801, EC 2.7.1.151). Catalysed by inositol-polyphosphate multikinase: Ipk2.
4-Aminobutyraldehyde <=> 4-Aminobutanoate. 4-Aminobutyraldehyde + NADP+ + H2O <=> 4-Aminobutanoate + NADPH + H+ (R01986, EC 1.2.1.3). Catalysed by aldehyde dehydrogenase (NAD+): 123694111, 123694112, Aldh; aldehyde dehydrogenase family 7 member A1: Aldh7A1.
4-Aminobutyraldehyde <=> 4-Aminobutanoate. 4-Aminobutyraldehyde + NAD+ + H2O <=> 4-Aminobutanoate + NADH + H+ (R02549, EC 1.2.1.3). Catalysed by aldehyde dehydrogenase (NAD+): 123694111, 123694112, Aldh; aldehyde dehydrogenase family 7 member A1: Aldh7A1.
Spermidine <=> Spermine. S-Adenosylmethioninamine + Spermidine <=> 5'-Methylthioadenosine + Spermine (R02869, EC 2.5.1.22). Catalysed by spermine synthase: Sms (123692326).
5-Hydroxy-N-formylkynurenine <=> 5-Hydroxykynurenine. 5-Hydroxy-N-formylkynurenine + H2O <=> 5-Hydroxykynurenine + Formate (R04911, EC 3.5.1.9). Catalysed by arylformamidase: 123705653.
3-Methoxy-4-hydroxyphenylglycolaldehyde <=> 3-Methoxy-4-hydroxymandelate. 3-Methoxy-4-hydroxyphenylglycolaldehyde + NAD+ + H2O <=> 3-Methoxy-4-hydroxymandelate + NADH + H+ (R04891, EC 1.2.1.5). Catalysed by aldehyde dehydrogenase (NAD(P)+): Aldh-III.
